One subsystem of EcuniculiEcunIII-L (maureencarey/paradigm), a genome-scale metabolic model of an organism or community that the file does not name: 3 reactions and 2 genes.
The model file names no subsystems; reactions are grouped by the subsystem or pathway that their identifiers have in BiGG, VMH, KEGG or MetaCyc, so a group may be only a fragment of its pathway.

1. GRTT2
   3-hydroxy-geranyl diphsophate + Isopentenyl diphosphate → 3-hydroxy-farnesyl diphosphate + Diphosphate  (cytoplasm)
   Genes: M970_091910-t41_1-p1

2. FRTT2
   3-hydroxy-farnesyl diphosphate + Isopentenyl diphosphate → 3-hydroxy-geranylgeranyl diphosphate + Diphosphate  (cytoplasm)
   Genes: M970_091910-t41_1-p1

3. AGAIAGT
   2,3-O-phytanyl-sn-glycero-1-phospho-myo-inositol + UDP-N-acetyl-D-glucosamine → N-Acetyl-D-glucosaminyl archaetidylinositol + H+ + UDP  (cytoplasm)
   Genes: M970_091190-t41_1-p1

Genes: M970_091910-t41_1-p1, M970_091190-t41_1-p1

Subsystem: Lipid & Cell Wall Metabolism